Lactobacillus plantarum strain CRL 1506 (Tjmoutinho/Lactobacillus): Cysteine and methionine metabolism
Organism: Lactiplantibacillus plantarum
18 reactions and 18 genes.
The model file names no subsystems; reactions are grouped by the subsystem or pathway that their identifiers have in BiGG, VMH, KEGG or MetaCyc, so a group may be only a fragment of its pathway.

1. acetyl-CoA:L-serine O-acetyltransferase, EC 2.3.1.30
   Acetyl-CoA + L-Serine -> CoA + O-Acetyl-L-serine  (cytosol)
   Genes: 1590_._167_._peg_._1549

2. Methylthioadenosine methylthioribohydrolase, EC 3.2.2.16, 3.2.2.9
   H2O + 5-Methylthioadenosine <-> Adenine + 5-Methylthio-D-ribose  (cytosol)
   Genes: 1590_._167_._peg_._677 and 1590_._167_._peg_._677

3. S-Adenosyl-L-homocysteine homocysteinylribohydrolase, EC 3.2.2.9
   H2O + S-Adenosyl-homocysteine <-> Adenine + S-Ribosylhomocysteine  (cytosol)
   Genes: 1590_._167_._peg_._677 and 1590_._167_._peg_._677

4. L-Cysteine hydrogen-sulfide-lyase (deaminating; pyruvate-forming), EC 4.1.99.1, 4.4.1.1, 4.4.1.28
   H2O + L-Cysteine -> NH3 + Pyruvate + H+ + H2S  (cytosol)
   Genes: 1590_._167_._peg_._1548

5. O4-succinyl-L-homoserine:hydrogen sulfide S-(3-amino-3-carboxypropyl)transferase, EC 2.5.1.-, 2.5.1.48
   H2S + O-Succinyl-L-homoserine -> Succinate + Homocysteine  (cytosol)
   Genes: 1590_._167_._peg_._2669

6. S-Adenosyl-L-methionine:L-homocysteine S-methyltransferase, EC 2.1.1.10
   S-Adenosyl-L-methionine + Homocysteine -> S-Adenosyl-homocysteine + L-Methionine + H+  (cytosol)
   Genes: 1590_._167_._peg_._971

7. S-Adenosyl-L-homocysteine hydrolase, EC 3.3.1.1
   H2O + S-Adenosyl-homocysteine <-> Homocysteine + Adenosine  (cytosol)
   Genes: 1590_._167_._peg_._2362

8. 5-Methyltetrahydropteroyltri-L-glutamate:L-homocysteine S-methyltransferase, EC 2.1.1.14
   Homocysteine + 5-Methyltetrahydropteroyltri-L-glutamate <-> L-Methionine + Tetrahydropteroyltri-L-glutamate  (cytosol)
   Genes: 1590_._167_._peg_._123 or 1590_._167_._peg_._916

9. ATP:L-methionine S-adenosyltransferase, EC 2.5.1.6
   H2O + ATP + L-Methionine -> Phosphate + PPi + S-Adenosyl-L-methionine + H+  (cytosol)
   Genes: 1590_._167_._peg_._968

10. 2-keto-4-methylthiobutyrate transamination, EC 2.6.1.5, 2.6.1.57
   L-Glutamate + 4-methylthio 2-oxobutyrate <-> 2-Oxoglutarate + L-Methionine  (cytosol)
   Genes: 1590_._167_._peg_._3137

11. 5-Methyltetrahydrofolate:L-homocysteine S-methyltransferase, EC 2.1.1.13
   Homocysteine + 5-Methyltetrahydrofolate -> L-Methionine + Tetrahydrofolate  (cytosol)

12. O-acetyl-L-homoserine:hydrogen sulfide S-(3-amino-3-carboxypropyl)transferase, EC 2.5.1.49, 4.2.99.10
   H2S + O-Acetyl-L-homoserine -> Acetate + Homocysteine  (cytosol)
   Genes: 1590_._167_._peg_._2669

13. O-Acetyl-L-homoserine succinate-lyase (adding cysteine), EC 2.5.1.48
   L-Cysteine + O-Acetyl-L-homoserine <-> Acetate + H+ + Cystathionine  (cytosol)
   Genes: 1590_._167_._peg_._2475

14. Acetyl-CoA:L-homoserine O-acetyltransferase, EC 2.3.1.31
   Acetyl-CoA + L-Homoserine -> CoA + O-Acetyl-L-homoserine  (cytosol)
   Genes: 1590_._167_._peg_._95

15. O-acetyl-L-homoserine acetate-lyase (L-homocysteine forming)
   H2S2O3 + O-Acetyl-L-homoserine + trdrd -> Acetate + H+ + Sulfite + Homocysteine + trdox  (cytosol)
   Genes: 1590_._167_._peg_._2669

16. 3-Mercaptolactate:NAD+ oxidoreductase, EC 1.1.1.27
   NAD + 3-Mercaptolactate <-> NADH + H+ + Mercaptopyruvate  (cytosol)
   Genes: 1590_._167_._peg_._105 or 1590_._167_._peg_._1451 or 1590_._167_._peg_._2913 or 1590_._167_._peg_._3128 or 1590_._167_._peg_._395

17. Succinyl-CoA:L-homoserine O-succinyltransferase, EC 2.3.1.46
   Succinyl-CoA + L-Homoserine -> CoA + O-Succinyl-L-homoserine  (cytosol)
   Genes: 1590_._167_._peg_._2668

18. O-Succinyl-L-homoserine succinate-lyase (deaminating; 2-oxobutanoate-forming), EC 2.5.1.48, 4.3.1.-
   H2O + O-Succinyl-L-homoserine -> NH3 + Succinate + H+ + 2-Oxobutyrate  (cytosol)
   Genes: 1590_._167_._peg_._2475